One subsystem of 904144.3 (emmamglass/bacterialvaginosis_interactions), a genome-scale metabolic model of Gardnerella greenwoodii 101: 14 reactions and 13 genes.
The model file names no subsystems; reactions are grouped by the subsystem or pathway that their identifiers have in BiGG, VMH, KEGG or MetaCyc, so a group may be only a fragment of its pathway.
Identifiers like vow:A9237_17550 are KEGG genes, often of other species, which seem to stand in for this genome's matching genes.

reaction | equation | compartment | EC | gene rule | PMID
L-Arogenate hydro-lyase (decarboxylating) | Pretyrosine + H+ → CO2 + H2O + L-Phenylalanine | cytosol | 4.2.1.51, 4.2.1.91 | vow:A9237_17550 or bbay:A4V04_08065 or gva:HMPREF0424_0482 | -
Shikimate 5-Dehydrogenase | Shikimate + NADP ⇌ 3-Dehydroshikimate + NADPH + H+ | cytosol | 1.1.1.25, 1.1.1.282 | gva:HMPREF0424_0911 or ptp:RCA23_c30470 | -
3-DEHYDROQUINATE-DEHYDRATASE-RXN | 5-Dehydroquinate ⇌ H2O + 3-Dehydroshikimate | cytosol | 4.2.1.10 | gva:HMPREF0424_0381 | -
ANPRT | Anthranilate + PRPP → N-5-phosphoribosyl-anthranilate + PPi + H+ | cytosol | 2.4.2.18 | daa:AKL17_1428 | -
N-(5-Phospho-beta-D-ribosyl)anthranilate ketol-isomerase | N-5-phosphoribosyl-anthranilate ⇌ 1-(2-carboxyphenylamino)-1-deoxyribulose 5-phosphate | cytosol | 5.3.1.24 | - | -
1-(2-Carboxyphenylamino)-1-Deoxy-D-Ribulose-5-Phosphate Carboxy-Lyase(Cyclizing) | 1-(2-carboxyphenylamino)-1-deoxyribulose 5-phosphate + H+ → Indoleglycerol phosphate + H2O + CO2 | cytosol | 4.1.1.48 | - | -
ATP:shikimate 3-phosphotransferase | ATP + Shikimate ⇌ ADP + H+ + 3-phosphoshikimate | cytosol | 2.7.1.71 | gva:HMPREF0424_0380 | -
3-Phosphoshikimate 1-Carboxyvinyltransferase | 3-phosphoshikimate + Phosphoenolpyruvate → 5-O--1-Carboxyvinyl-3-phosphoshikimate + Phosphate | cytosol | 2.5.1.19 | gva:HMPREF0424_0622 | -
Chorismate Synthase | 5-O--1-Carboxyvinyl-3-phosphoshikimate → Phosphate + Chorismate | cytosol | 4.2.3.5 | gva:HMPREF0424_0379 | -
Chorismate Mutase | Chorismate → Prephenate | cytosol | 5.4.99.5 | gva:HMPREF0424_0113 or gva:HMPREF0424_0482 | -
Prephenate Dehydratase | Prephenate + H+ → H2O + CO2 + Phenylpyruvate | cytosol | 4.2.1.51, 4.2.1.91 | vow:A9237_17550 or bbay:A4V04_08065 or gva:HMPREF0424_0482 | -
Prephenate Dehydrogenase | NAD + Prephenate → NADH + CO2 + p-hydroxyphenylpyruvate | cytosol | 1.3.1.12 | gva:HMPREF0424_0483 | -
Dahpsyn-Rxn.N | H2O + Phosphoenolpyruvate + D-Erythrose4-phosphate → Phosphate + DAHP | cytosol | 2.5.1.54, 4.1.2.15 | gva:HMPREF0424_0218 | -
3-Dehydroquinate-Synthase-Rxn.D | DAHP → Phosphate + 5-Dehydroquinate | cytosol | 4.2.3.4 | gva:HMPREF0424_0380 | -

Genes: gva:HMPREF0424_0622, vow:A9237_17550, bbay:A4V04_08065, gva:HMPREF0424_0482, gva:HMPREF0424_0911, ptp:RCA23_c30470, gva:HMPREF0424_0113, daa:AKL17_1428, gva:HMPREF0424_0381, gva:HMPREF0424_0380, gva:HMPREF0424_0379, gva:HMPREF0424_0218, gva:HMPREF0424_0483

Subsystem: Phenylalanine, tyrosine and tryptophan biosynthesis